EMBL GEMs Scardovia wiggsiae F0424: Methylglyoxal Metabolism
Organism: Scardovia wiggsiae F0424
3 reactions and 4 genes.
The model file names no subsystems; reactions are grouped by the subsystem or pathway that their identifiers have in BiGG, VMH, KEGG or MetaCyc, so a group may be only a fragment of its pathway.

- Dihydroxyacetone phosphate → Methylglyoxal + Phosphate in the cytosol. Methylglyoxal synthase (EC 4.2.3.3), encoded by WP_007147542.1 (can also be spontaneous).
- H+ + Methylglyoxal + NADPH → Acetol + NADP+ in the cytosol. Aldose reductase (methylglyoxal) (EC 1.1.1.-), encoded by WP_007147533.1 or WP_007148238.1.
- H+ + Methylglyoxal + NADH → D-Lactaldehyde + NAD+ in the cytosol. D-Lactaldehyde:NAD+ 1-oxidoreductase (EC 1.1.1.79), encoded by WP_007147612.1.

Genes: WP_007147533.1, WP_007148238.1, WP_007147612.1, WP_007147542.1